Limonene and pinene degradation in Clostridioides difficile 630
Subsystem of Clostridium difficile 630 (csbl/Jenior_CdifficileGENRE_2021), a genome-scale metabolic model of Clostridioides difficile 630. It holds 3 reactions and 2 genes.
The model file names no subsystems; reactions are grouped by the subsystem or pathway that their identifiers have in BiGG, VMH, KEGG or MetaCyc, so a group may be only a fragment of its pathway.

1. trans-2-Methyl-5-isopropylhexa-2,5-dienal dehydrogenase, EC 1.2.1.-
   H2O + NAD + trans-2-Methyl-5-isopropylhexa-2,5-dienal <=> NADH + 2 H+ + trans-2-Methyl-5-isopropylhexa-2,5-dienoic acid  (cytosol)
   Genes: 272563_._8_._peg_._3377

2. cis-2-Methyl-5-isopropylhexa-2,5-dienal dehydrogenase, EC 1.2.1.-
   H2O + NAD + cis-2-Methyl-5-isopropylhexa-2,5-dienal <=> NADH + 2 H+ + cis-2-Methyl-5-isopropylhexa-2,5-dienoic acid  (cytosol)
   Genes: 272563_._8_._peg_._3377

3. rxn04238, EC 3.7.1.-
   H2O + 4-Isopropenyl-2-oxy-cyclohexanecarboxyl-CoA <=> H+ + 3-Isopropenylpimelyl-CoA  (cytosol)
   Genes: 272563_._8_._peg_._3588